Cardiolipin Biosynthesis CL(14:0(3-OH)/16:0/14:0(3-OH)/16:0) (SMP0672660)

Organism: Escherichia coli K-12
Category: Metabolite Pathway / Metabolic

Summary
Phospholipids are membrane components in E. coli. The major phospholipids of E. coli are phosphatidylethanolamine, phosphatidylglycerol, and cardiolipin. All phospholipids contain sn-glycerol-3-phosphate esterified with fatty acids at the sn-1 and sn-2 positions. The reaction starts from a glycerone phosphate (dihydroxyacetone phosphate) produced in glycolysis. The glycerone phosphate is transformed into an sn-glycerol 3-phosphate (glycerol 3 phosphate) by NADPH-driven glycerol-3-phosphate dehydrogenase. sn-Glycerol 3-phosphate is transformed to a 1-acyl-sn-glycerol 3-phosphate (lysophosphatidic acid). This can be achieved by an sn-glycerol-3-phosphate acyltransferase that interacts either with a long-chain acyl-CoA or with an acyl-[acp]. The 1-acyl-sn-glycerol 3-phosphate is transformed into a 1,2-diacyl-sn-glycerol 3-phosphate (phosphatidic acid) through a 1-acylglycerol-3-phosphate O-acyltransferase. This compound is then converted into a CPD-diacylglycerol through a CTP phosphatidate cytididyltransferase. CPD-diacylglycerol can be transformed either into an L-1-phosphatidylserine or an L-1-phosphatidylglycerol-phosphate through a phosphatidylserine synthase or a phosphatidylglycerophosphate synthase, respectively. The L-1-phosphatidylserine transforms into L-1-phosphatidylethanolamine through a phosphatidylserine decarboxylase. On the other hand, L-1-phosphatidylglycerol-phosphate gets transformed into an L-1-phosphatidyl-glycerol through a phosphatidylglycerophosphatase. These 2 products combine to produce a cardiolipin and an ethanolamine. The L-1 phosphatidyl-glycerol can also interact with cardiolipin synthase resulting in a glycerol and a cardiolipin.

References
PMID 8041620, PMID 9278503, PMID 16738553, PMID 10074094, PMID 6251087, PMID 6997313, PMID 1557036, PMID 2995358, PMID 2002065, PMID 9205837, PMID 3042771, PMID 7610040, PMID 3003065, PMID 8195097, PMID 9097040, PMID 2846511, PMID 8940025